C4 photosynthetic carbon assimilation cycle, NAD-ME type in an organism or community that the file does not name
Subsystem of output_orthofinder_from_UTI89 (PaulineGHG/aucomana), a genome-scale metabolic model of an organism or community that the file does not name. It holds 6 reactions and 13 genes.

1. NAD-dependent malic enzyme (1.1.1.39-RXN)
   (S)-malate + NAD+ => pyruvate + CO2 + NADH  (cytosol)
   Genes: ECIAI1_1483

2. putative aminotransferase (ASPAMINOTRANS-RXN)
   L-aspartate + 2-oxoglutarate <=> oxaloacetate + L-glutamate  (cytosol)
   Genes: (ECIAI1_1435) or (ECIAI1_0969) or (ECIAI1_2364) or (ECIAI1_2445)

3. putative aminotransferase (RXN-13697)
   2-oxoglutarate + L-aspartate <=> oxaloacetate + L-glutamate  (cytosol)
   Genes: (ECIAI1_1435) or (ECIAI1_0969) or (ECIAI1_2364) or (ECIAI1_2445)

4. hypothetical oxidoreductase YbiC (MALATE-DEH-RXN)
   (S)-malate + NAD+ <=> oxaloacetate + NADH + H+  (cytosol)
   Genes: (ECIAI1_0839) or (ECIAI1_2294) or (ECIAI1_1483) or (ECIAI1_3378) or (ECIAI1_3742)

5. phosphoenolpyruvate carboxylase subunit (PEPCARBOX-RXN)
   phosphoenolpyruvate + hydrogencarbonate => phosphate + oxaloacetate  (cytosol)
   Genes: ECIAI1_4164

6. carnitine operon protein CaiE (RXN0-5224)
   hydrogencarbonate + H+ <=> CO2 + H2O  (cytosol)
   Genes: (ECIAI1_0124) or (ECIAI1_0037) or (ECIAI1_1227)